Citric acid cycle in Salmonella enterica subsp enterica serovar Enteritidis str SE10
Subsystem of AGORA2 Salmonella enterica subsp enterica serovar Enteritidis str SE10, a genome-scale metabolic model of Salmonella enterica subsp enterica serovar Enteritidis str SE10, version 2.01. It holds 23 reactions and 36 genes.

- Citrate <=> cis-Aconitate + H2O in the cytosol. aconitase (half-reaction A, Citrate hydro-lyase) (EC 4.2.1.3), encoded by SEE10_RS46310 and (WP_000099470.1 or SEE10_RS46310). MetaNetX MNXR443.
- cis-Aconitate + H2O <=> Isocitrate in the cytosol. aconitase (half-reaction B, Isocitrate hydro-lyase) (EC 4.2.1.3), encoded by (SEE10_RS46310 or WP_000099470.1) and SEE10_RS46310. MetaNetX MNXR30609.
- Isocitrate + NAD+ => 2-Oxoglutarate + CO2 + NADH in the cytosol. isocitrate dehydrogenase NAD irreversible, no gene assigned.
- 2-Oxoglutarate + H+ + Thiamine diphosphate => 3-Carboxy-1-hydroxypropyl-ThPP + CO2 in the cytosol. 2-oxoglutarate dehydrogenase (EC 1.2.4.2), encoded by 696865.3.3967_11.peg or 696865.3.3968_12.peg or 696865.3.4057_13.peg. MetaNetX MNXR70375.
- 3-Carboxy-1-hydroxypropyl-ThPP + lipoamide <=> S-Succinyldihydrolipoamide + Thiamine diphosphate in the cytosol. 3-Carboxy-1-hydroxypropyl-ThPP:lipoamide (EC 1.2.4.2), encoded by 696865.3.3967_11.peg or 696865.3.3968_12.peg or 696865.3.4057_13.peg. MetaNetX MNXR79613.
- Isocitrate + NADP+ => 2-Oxoglutarate + CO2 + NADPH in the cytosol. Isocitrate Dehydrogenase (NADP) (EC 1.1.1.42), encoded by 696865.3.2368_7.peg.
- Isocitrate => glyoxylate + Succinate in the cytosol. Isocitrate lyase (EC 4.1.3.1), encoded by 696865.3.2071_41.peg. MetaNetX MNXR31733.
- FAD + Succinate => FADH2 + Fumarate in the cytosol. succinate dehydrogenase, no gene assigned.
- Fumarate + Menaquinol 8 => Menaquinone 8 + Succinate in the cytosol. fumarate reductase (EC 1.3.99.1), encoded by 696865.3.3679_26.peg or 696865.3.3680_24.peg. MetaNetX MNXR26704.
- Menaquinone 8 + Succinate => Fumarate + Menaquinol 8 in the cytosol. succinate dehydrogenase (irreversible) (menaquinone8), encoded by 696865.3.3963_29.peg or 696865.3.3964_33.peg.
- 2-Demethylmenaquinol 8 + Fumarate => 2-Demethylmenaquinone 8 + Succinate in the cytosol. fumarate reductase (EC 1.3.99.1), encoded by 696865.3.3679_26.peg or 696865.3.3680_24.peg. MetaNetX MNXR69006.
- Ubiquinone-8 + Succinate => Fumarate + Ubiquinol-8 in the cytosol. succinate dehydrogenase (irreversible) (EC 1.3.5.2), encoded by 696865.3.3963_29.peg or 696865.3.3964_33.peg. MetaNetX MNXR69008.
- Fumarate + Ubiquinol-8 => Ubiquinone-8 + Succinate in the cytosol. fumarate reductase (EC 1.3.99.1), no gene assigned.
- ATP + CoA + Succinate <=> ADP + phosphate + Succinyl-CoA in the cytosol. succinyl-CoA synthetase (ADP-forming) (EC 6.2.1.5), encoded by 696865.3.3969_21.peg or 696865.3.3970_20.peg. MetaNetX MNXR4958.
- dihydrolipoamide + Succinyl-CoA => S-Succinyldihydrolipoamide + CoA in the cytosol. succinyl-CoA:enzyme N6-(dihydrolipoyl)lysine S-succinyltransferase, irreversible, encoded by 696865.3.3967_11.peg or 696865.3.3968_12.peg or 696865.3.4057_13.peg.
- Fumarate + H2O <=> L-malate in the cytosol. Fumarase (EC 4.2.1.2), encoded by 696865.3.2892_34.peg or 696865.3.2893_36.peg or 696865.3.3665_36.peg. Rhea 12463; KEGG R01082; MetaNetX MNXR99705.
- L-malate + NAD+ <=> H+ + NADH + Oxaloacetate in the cytosol. Malate Dehydrogenase (EC 1.1.1.299, 1.1.1.37), encoded by 696865.3.2288_38.peg. Rhea 21435; KEGG R00342; MetaNetX MNXR101439.
- ITP(3-) + Oxaloacetate => CO2 + IDP(3-) + Phosphoenolpyruvate in the cytosol. ITP oxaloacetate carboxy lyase adding ITP phosphoenolpyruvate forming, irreversible, encoded by WP_001575134.1 or SEE10_RS42895.
- Citrate + CoA + H+ <=> Acetyl-CoA + H2O + Oxaloacetate in the cytosol. Oxaloacetate synthase, reversible (EC 2.3.3.1, 2.3.3.3, 4.1.3.7), encoded by 696865.3.3962.peg. MetaNetX MNXR1298.
- ATP + Oxaloacetate => ADP + CO2 + Phosphoenolpyruvate in the cytosol. phosphoenolpyruvate carboxykinase (EC 4.1.1.49), encoded by SEE10_RS44595.
- L-malate + NAD+ => CO2 + NADH + Pyruvate in the cytosol. malic enzyme (NAD) (EC 1.1.1.38), encoded by WP_000447951.1 or SEE10_RS39980. MetaNetX MNXR3470.
- Citrate => Acetate + Oxaloacetate in the cytosol. Citrate Lyase (EC 4.1.3.6), encoded by (SEE10_RS27140 or SEE10_RS42365) or (SEE10_RS42370 or SEE10_RS27135) or (SEE10_RS27145 or SEE10_RS42360). Rhea 10763; KEGG R00362; MetaNetX MNXR96731.
- FADH2 + Ubiquinone-8 <=> FAD + Ubiquinol-8 in the cytosol. succinate dehyrdogenase (EC 1.3.99.1), encoded by ((SEE10_RS43240 or WP_000775561.1 or SEE10_RS41880) and (SEE10_RS43245 or SEE10_RS41875)) or SEE10_RS43230 or SEE10_RS43235. MetaNetX MNXR84240.

Genes: 696865.3.3967_11.peg, 696865.3.3968_12.peg, 696865.3.4057_13.peg, SEE10_RS46310, WP_000099470.1, SEE10_RS27140, SEE10_RS42365, SEE10_RS42370, SEE10_RS27135, SEE10_RS27145, SEE10_RS42360, 696865.3.3679_26.peg, 696865.3.3680_24.peg, 696865.3.2892_34.peg, 696865.3.2893_36.peg, 696865.3.3665_36.peg, 696865.3.2368_7.peg, 696865.3.2071_41.peg, 696865.3.2288_38.peg, WP_000447951.1, SEE10_RS39980, WP_001575134.1, SEE10_RS42895, 696865.3.3962.peg, SEE10_RS44595, SEE10_RS43240, WP_000775561.1, SEE10_RS41880, SEE10_RS43245, SEE10_RS41875, SEE10_RS43230, SEE10_RS43235, 696865.3.3963_29.peg, 696865.3.3964_33.peg, 696865.3.3969_21.peg, 696865.3.3970_20.peg